# Cardiolipin Biosynthesis CL(a-13:0/i-18:0/20:0/a-25:0) (SMP0460404)

Organism: Homo sapiens
Category: Metabolite Pathway / Metabolic

## Summary
Cardiolipin (CL) is an important component of the inner mitochondrial membrane where it constitutes about 20% of the total lipid composition. It is essential for the optimal function of numerous enzymes that are involved in mitochondrial energy metabolism (Wikipedia). Cardiolipin biosynthesis occurs mainly in the mitochondria, but there also exists an alternative synthesis route for CDP-diacylglycerol that takes place in the endoplasmic reticulum. This second route may supplement this pathway. All membrane-localized enzymes are coloured dark green in the image. First, dihydroxyacetone phosphate (or glycerone phosphate) from glycolysis is used by the cytosolic enzyme glycerol-3-phosphate dehydrogenase [NAD(+)] to synthesize sn-glycerol 3-phosphate. Second, the mitochondrial outer membrane enzyme glycerol-3-phosphate acyltransferase esterifies an acyl-group to the sn-1 position of sn-glycerol 3-phosphate to form 1-acyl-sn-glycerol 3-phosphate (lysophosphatidic acid or LPA). Third, the enzyme 1-acyl-sn-glycerol-3-phosphate acyltransferase converts LPA into phosphatidic acid (PA or 1,2-diacyl-sn-glycerol 3-phosphate) by esterifying an acyl-group to the sn-2 position of the glycerol backbone. PA is then transferred to the inner mitochondrial membrane to continue cardiolipin synthesis. Fourth, magnesium-dependent phosphatidate cytidylyltransferase catalyzes the conversion of PA into CDP-diacylglycerol. Fifth, CDP-diacylglycerol--glycerol-3-phosphate 3-phosphatidyltransferase synthesizes phosphatidylglycerophosphate (PGP). Sixth, phosphatidylglycerophosphatase and protein-tyrosine phosphatase dephosphorylates PGP to form phosphatidylglycerol (PG). Last, cardiolipin synthase catalyzes the synthesis of cardiolipin by transferring a phosphatidyl group from a second CDP-diacylglycerol to PG. It requires a divalent metal cation cofactor.

## Reactions among these elements
1. Dihydroxyacetone phosphate + NADH => Glycerol 3-phosphate + NAD; catalysed by Glycerol-3-phosphate dehydrogenase [NAD(+)], cytoplasmic (GPD1)
2. Anteisotridecanoyl-CoA + Glycerol 3-phosphate => Coenzyme A + LysoPA(a-13:0/0:0); catalysed by Glycerol-3-phosphate acyltransferase (GPAM)
3. LysoPA(a-13:0/0:0) + Isooctadecanoyl-CoA => PA(a-13:0/i-18:0) + Coenzyme A; catalysed by 1-Acyl-sn-glycerol-3-phosphate acyltransferase epsilon (AGPAT5)
4. Cytidine triphosphate + PA(a-13:0/i-18:0) => Pyrophosphate + CDP-DG(a-13:0/i-18:0); catalysed by Phosphatidate cytidylyltransferase 2 (CDS2)
5. CDP-DG(a-13:0/i-18:0) + Glycerol 3-phosphate => PGP(a-13:0/i-18:0) + Cytidine monophosphate; catalysed by CDP-diacylglycerol--glycerol-3-phosphate 3-phosphatidyltransferase, mitochondrial (PGS1)

## Proteins
Glycerol-3-phosphate dehydrogenase [NAD(+)], cytoplasmic (GPD1, P21695); 1-Acyl-sn-glycerol-3-phosphate acyltransferase epsilon (AGPAT5, Q9NUQ2); Phosphatidate cytidylyltransferase 2 (CDS2, O95674); CDP-diacylglycerol--glycerol-3-phosphate 3-phosphatidyltransferase, mitochondrial (PGS1, Q32NB8); Phosphatidylglycerophosphatase and protein-tyrosine phosphatase 1 (PTPMT1, Q8WUK0); Cardiolipin synthase (CRLS1, Q9UJA2); Glycerol-3-phosphate acyltransferase

## Genes in the diagram
GPAM

## Metabolites
Anteisotridecanoyl-CoA; CDP-DG(a-13:0/i-18:0); Coenzyme A; Cytidine monophosphate; Cytidine triphosphate; Dihydroxyacetone phosphate; Glycerol 3-phosphate; Hydrogen Ion; Isooctadecanoyl-CoA; LysoPA(a-13:0/0:0); NAD; NADH; PA(a-13:0/i-18:0); PG(16:0/16:0); PGP(a-13:0/i-18:0); Phosphate; Pyrophosphate; Water

## References
PMID 16678169, PMID 21173190, PMID 22409430, PMID 16460752, PMID 24549054, PMID 7772607, PMID 14702039, PMID 17974005